AGORA2 Campylobacter fetus subsp fetus 82 40, a genome-scale metabolic model of Campylobacter fetus subsp fetus 82 40: subsystems with one or two reactions

Aminobenzoate degradation
- 4-hydroxybenzoate + H+ <=> CO2 + Phenol in the cytosol. 4 hydroxybenzoate carboxy lyase phenol forming, encoded by g.1066.peg.574.
- Benzamide + H2O => benzoate + Ammonium in the cytosol. Acylamide aminohydrolase (EC 3.5.1.4), encoded by g.1066.peg.1381 or g.1066.peg.1746.

Butanoate metabolism
- crotonoyl-CoA(4-) + H+ + NADH <=> Butanoyl-CoA + NAD+ in the cytosol. acyl-CoA dehydrogenase (butanoyl-CoA) (EC 1.3.8.1), encoded by g.1066.peg.1118.

Fatty acid oxidation
- acyl carrier protein + Acetyl-CoA <=> Acetyl-ACP + CoA in the cytosol. Acetyl Coenzyme A Acp Transacylase (EC 2.3.1.38), encoded by g.1066.peg.706 and g.1066.peg.934.
- acyl carrier protein + Malonyl-CoA <=> CoA + Malonyl-[acyl-carrier protein] in the cytosol. Malonyl Coenzyme A-Acp Transacylase (EC 2.3.1.85), encoded by g.1066.peg.583.

Glutathione metabolism
- L-cysteinylglycine + H2O => L-cysteine + Glycine in the cytosol. Alanyl Aminopeptidase (Cys-Gly) (EC 3.4.11.1, 3.4.11.2, 3.4.11.23, 3.4.13.-, 3.4.13.18), encoded by g.1066.peg.1202 or g.1066.peg.694 or g.1066.peg.27 or g.1066.peg.550.

Transport, extracellular
- Benzamide [extracellular space] <=> Benzamide [periplasm]. Benzamide diffusion extracellular to periplasm, no gene assigned.

Drug metabolism
- 4 H+ [cytosol] + 0.5 O2 [cytosol] + Ubiquinol-8 [cytosol] => H2O [cytosol] + 4 H+ [periplasm] + Ubiquinone-8 [cytosol]. Cytochrome Cbb3 oxidase (Ubiquinol), periplasmatic, no gene assigned.

Benzoate degradation
- 2-Carboxy-2,5-dihydro-5-oxofuran-2-acetate + H+ => 5-Oxo-4,5-dihydrofuran-2-acetate + CO2 in the cytosol. 4-carboxymuconolactone decarboxylase (EC 4.1.1.44), encoded by g.1066.peg.922.

Nucleotide sugar metabolism
- dTTP + D-Glucose 1-phosphate + H+ => dTDP-glucose(2-) + Diphosphate in the cytosol. Glucose-1-Phosphate Thymidylyltransferase (EC 2.7.7.24), no gene assigned.
- dTDP-glucose(2-) => dTDP-4-dehydro-6-deoxy-alpha-D-glucose(2-) + H2O in the cytosol. DTDPglucose 4, 6-Dehydratase (EC 4.2.1.46), encoded by g.1066.peg.307.

Ascorbate and aldarate metabolism
- D-Galactarate => 5-Dehydro-4-deoxy-D-glucarate + H2O in the cytosol. galactarate dehydratase (EC 4.2.1.42), encoded by g.1066.peg.307.

tRNA Charging
- L-Glutamyl-tRNA(Glu) + H+ + NADPH => L-Glutamate 1-semialdehyde + NADP+ + tRNA (Glu) in the cytosol. glutamyl-tRNA reductase (EC 1.2.1.70), encoded by g.1066.peg.1319.
- ATP + L-glutamate + tRNA (Glu) => AMP + L-Glutamyl-tRNA(Glu) + Diphosphate in the cytosol. Glutamyl-tRNA synthetase (EC 6.1.1.17), encoded by g.1066.peg.670.

Miscellaneous
- CO2 + H2O <=> H+ + Bicarbonate in the cytosol. Carboxylic Acid Dissociation (EC 4.2.1.1), encoded by g.1066.peg.391.
- Hydrogen peroxide + methanol => formaldehyde + 2 H2O in the cytosol. Peroxidase (Multiple Substrates) (EC 1.11.1.21, 1.11.1.6, 1.11.1.7), encoded by g.1066.peg.175 or g.1066.peg.704 or g.1066.peg.268.

Biosynthesis of siderophore group nonribosomal peptides
- H2O + Isochorismate => 2,3-Dihydro-2,3-dihydroxybenzoate + Pyruvate in the cytosol. isochorismatase (EC 3.3.2.1), encoded by g.1066.peg.661.

Taurine and hypotaurine metabolism
- L-cysteate(1-) + H+ => CO2 + Taurine in the cytosol. 3-Sulfoalanine Carboxy-Lyase (EC 4.1.1.15, 4.1.1.29), encoded by g.1066.peg.1571.

Nitrogen metabolism
- H+ + Nitrous oxide + NADH => H2O + Nitrogen + NAD+ in the cytosol. Nitrogen:(NAD) oxidoreductase (N2O-forming) (EC 1.7.2.4), encoded by g.1066.peg.1513.
- Menaquinone 8 [cytosol] + Nitrous oxide [periplasm] => H2O [periplasm] + Menaquinol 8 [cytosol] + Nitrogen [periplasm]. Nitrous-oxide reductase (Menaquinol), periplasmatic, no gene assigned.

Oxidative phosphorylation
- H2O + Diphosphate => H+ + 2 phosphate in the cytosol. Inorganic Diphosphatase (EC 3.6.1.1), encoded by g.1066.peg.43.

Others
- NADP+ + Protein dithiol <=> H+ + NADPH + Protein disulfide in the cytosol. NADPH protein-disulfide oxidoreductase, encoded by g.1066.peg.766.
- H2O + Peptide-L-methionine + Oxidized thioredoxin <=> Peptide-L-methionine (R)-S-oxide + Reduced thioredoxin in the cytosol. Peptide-methionine thioredoxin-disulfide S-oxidoreductase, encoded by g.1066.peg.994.

Carbon fixation in photosynthetic organisms
- H2O + Sedoheptulose 1,7-bisphosphate => phosphate + Sedoheptulose 7-phosphate in the cytosol. Sedoheptulose 1,7-bisphosphate 1-phosphohydrolase, encoded by g.1066.peg.817.

Selenoamino acid metabolism
- H2O + Se-Adenosylselenohomocysteine => Adenosine + Selenohomocysteine in the cytosol. Se-Adenosylselenohomocysteine Hydrolase (EC 3.3.1.1), encoded by g.1066.peg.661.
- ATP + H2O + Selenide => AMP + phosphate + Selenophosphate in the cytosol. Selenophosphate Synthase (EC 2.7.9.3), encoded by g.1066.peg.1596.

Zeatin biosynthesis
- 2-[(2R,5Z)-2-Carboxy-4-methylthiazol-5(2H)-ylidene]ethyl phosphate <=> 4-Methyl-5-[2-(phosphonooxy)ethyl]-1,3-thiazole-2-carboxylate in the cytosol. Thiazole tautomerase (TenI), encoded by 360106.6.747_3.peg.

Starch and sucrose metabolism
- H2O + UDPglucose => D-Glucose 1-phosphate + 2 H+ + UMP in the cytosol. UDPglucose Pyrophosphohydrolase (EC 3.6.1.45, 3.6.1.8, 3.6.1.9), encoded by g.1066.peg.390.

Unassigned
- Isocitrate + NADP+ <=> oxalatosuccinate(3-) + H+ + NADPH in the cytosol. Isocitrate:NADP+ Oxidoreductase (Decarboxylating) Ec:1.1.1.42, encoded by g.1066.peg.1601.
- oxalatosuccinate(3-) + H+ => 2-Oxoglutarate + CO2 in the cytosol. Oxalosuccinate:NADP+ Oxidoreductase (Decarboxylating) Ec:1.1.1.42, encoded by g.1066.peg.1601.